One subsystem of Model Exported from COBRA Toolbox (aitorres2/Analysis-of-Metabolic-Interactions-in-a-Synthetic-Consortium-Including-Butyrogenic-Gut-Microbes), a genome-scale metabolic model of Lacticaseibacillus paracasei: 6 reactions.

1. 2 5 diketo D gluconate transport via diffusion  extracellular to periplasm
   2,5-diketo-D-gluconate [extracellular space] ⇌ 2,5-diketo-D-gluconate [periplasm]

2. Cis 4 hydroxy L proline transport  extracellular
   Cis 4 Hydroxy D proline [extracellular space] ⇌ Cis 4 Hydroxy D proline [periplasm]

3. Trans 4 hydroxy L proline transport  extracellular
   Trans 4 Hydroxy L proline [extracellular space] ⇌ Trans 4 Hydroxy L proline [periplasm]

4. Glutarate transport via diffusion  extracellular to periplasm
   Glutarate [extracellular space] ⇌ Glutarate [periplasm]

5. Cytosine transport in via diffusion
   5-Methylcytosine [extracellular space] ⇌ 5-Methylcytosine [periplasm]

6. R 3 Hydroxy acid transport diffusion C100  extracellular to periplasm
   3 hydroxydecanoic acid [periplasm] ⇌ 3 hydroxydecanoic acid [extracellular space]

Subsystem: s transport, outer membrane